One subsystem of AGORA2 Staphylococcus aureus subsp aureus CIG1770, a genome-scale metabolic model of Staphylococcus aureus subsp aureus CIG1770, version 2.01: 21 reactions and 20 genes.

reaction | equation | compartment | EC | gene rule | PMID
Deoxyribokinase | ATP + 2-deoxy-D-ribose => 2-deoxy-D-ribose 5-phosphate(2-) + ADP + H+ | cytosol | 2.7.1.15 | DH46_RS08005 | -
2-Deoxy-D-ribose-5-phosphate acetaldehyde-lyase | 2-deoxy-D-ribose 5-phosphate(2-) <=> Acetaldehyde + Glyceraldehyde 3-phosphate | cytosol | 4.1.2.4 | DH46_RS06940 or DH46_RS18370 | -
Transaldolase | Glyceraldehyde 3-phosphate + Sedoheptulose 7-phosphate <=> D-Erythrose 4-phosphate + D-Fructose 6-phosphate | cytosol | 2.2.1.2 | 931449.3.2282_41.peg | -
Sedoheptulose 1,7-bisphosphate D-glyceraldehyde-3-phosphate-lyase | Sedoheptulose 1,7-bisphosphate <=> Dihydroxyacetone phosphate + D-Erythrose 4-phosphate | cytosol | 4.1.2.13 | DH46_RS18300 or DH46_RS06130 | -
Transketolase | D-Erythrose 4-phosphate + D-xylulose 5-phosphate(2-) <=> D-Fructose 6-phosphate + Glyceraldehyde 3-phosphate | cytosol | 2.2.1.1 | 931449.3.1862_42.peg | -
Transketolase | alpha-D-Ribose 5-phosphate + D-xylulose 5-phosphate(2-) <=> Glyceraldehyde 3-phosphate + Sedoheptulose 7-phosphate | cytosol | 2.2.1.1 | 931449.3.1862_42.peg | -
ATPSedoheptulose 7-phosphate 1-phosphotransferase | ATP + Sedoheptulose 7-phosphate => ADP + H+ + Sedoheptulose 1,7-bisphosphate | cytosol | 2.7.1.11 | DH46_RS16135 | -
2-Deoxy-D-Ribose 1-Phosphate 1, 5-Phosphomutase Ec:5.4.2.7 | 2-Deoxy-D-ribose 1-phosphate <=> 2-deoxy-D-ribose 5-phosphate(2-) | cytosol | 5.4.2.7 | DH46_RS06935 | -
beta-D-Glucose-6-phosphateNADP+ 1-oxoreductase | beta-D-glucose 6-phosphate + NADP+ <=> 6-phospho-D-glucono-1,5-lactone + H+ + NADPH | cytosol | 1.1.1.49 | 931449.3.2095_46.peg | -
6-Phosphogluconolactonase | 6-phospho-D-glucono-1,5-lactone + H2O => 6-Phospho-D-gluconate + H+ | cytosol | 3.1.1.31 | 931449.3.2535_32.peg | -
Phosphogluconate Dehydrogenase | 6-Phospho-D-gluconate + NADP+ => CO2 + NADPH + D-ribulose 5-phosphate(2-) | cytosol | 1.1.1.351, 1.1.1.44 | 931449.3.2101_18.peg | -
Ribulose 5-Phosphate 3-Epimerase | D-ribulose 5-phosphate(2-) <=> D-xylulose 5-phosphate(2-) | cytosol | 5.1.3.1 | DH46_RS12710 | -
Ribose-5-Phosphate Isomerase | alpha-D-Ribose 5-phosphate <=> D-ribulose 5-phosphate(2-) | cytosol | 5.3.1.6 | DH46_RS04650 | -
glucose 6-phosphate dehydrogenase | D-Glucose 6-phosphate + NADP+ => 6-phospho-D-glucono-1,5-lactone + H+ + NADPH | cytosol | - | 931449.3.2095_46.peg | -
gluconokinase | ATP + D-gluconate => 6-Phospho-D-gluconate + ADP + H+ | cytosol | 2.7.1.12 | DH46_RS05580 | -
Phosphopentomutase | alpha-D-Ribose 1-phosphate <=> alpha-D-Ribose 5-phosphate | cytosol | 5.4.2.-, 5.4.2.2, 5.4.2.7 | DH46_RS06935 | -
Phosphoribosylpyrophosphate Synthetase | ATP + alpha-D-Ribose 5-phosphate <=> AMP + H+ + 5-Phospho-alpha-D-ribose 1-diphosphate | cytosol | 2.7.6.1 | DH46_RS09160 | -
Ribokinase | ATP + D-ribose => ADP + H+ + alpha-D-Ribose 5-phosphate | cytosol | 2.7.1.15 | DH46_RS08005 | -
D-Ribulokinase | ATP + D-ribulose => ADP + H+ + D-ribulose 5-phosphate(2-) | cytosol | 2.7.1.47 | DH46_RS09510 | -
L-ribulokinase (L-ribulose) | ATP + L-Ribulose => ADP + H+ + L-Ribulose 5-phosphate | cytosol | 2.7.1.16 | DH46_RS09510 | -
Xylitol Dehydrogenase (D-Xyulose-Forming) | NAD+ + xylitol <=> H+ + NADH + D-xylulose | cytosol | 1.1.1.9 | DH46_RS07920 or DH46_RS07915 or DH46_RS07940 | -

Genes: DH46_RS08005, DH46_RS06940, DH46_RS18370, DH46_RS18300, DH46_RS06130, 931449.3.2095_46.peg, 931449.3.2101_18.peg, DH46_RS05580, DH46_RS16135, 931449.3.2535_32.peg, DH46_RS06935, DH46_RS09160, DH46_RS09510, DH46_RS12710, DH46_RS04650, 931449.3.2282_41.peg, 931449.3.1862_42.peg, DH46_RS07920, DH46_RS07915, DH46_RS07940

Subsystem: Pentose phosphate pathway